One subsystem of AGORA2 Enterococcus faecalis ERV72, a genome-scale metabolic model of Enterococcus faecalis ERV72, version 2.01: 5 reactions and 8 genes.

1. CMP-N-acetylneuraminate:alpha-N-acetylneuraminyl-2,3-beta-D-galactoside alpha-2,8-N-acetylneuraminyltransferase
   CMP-N-acetyl-beta-neuraminate(2-) + alpha-N-acetylneuraminosyl-(2->3)-beta-D-galactosyl-(1->4)-beta-D-glucosylceramide(1-) <-> CMP + GD3 + H+  (cytosol)
   Genes: HMPREF1339_RS15800

2. CMP-N-acetylneuraminate:alpha-N-acetylneuraminyl-2,3-beta-D-galactoside alpha-2,8-N-acetylneuraminyltransferase
   alpha-N-Acetylneuraminyl-2,3-beta-D-galactosyl-R + CMP-N-acetyl-beta-neuraminate(2-) <-> alpha-N-Acetylneuraminyl-2,8-alpha-N-acetylneuraminyl-2,3-beta-D- galactosyl-R + CMP + H+  (cytosol)
   Genes: HMPREF1339_RS15800

3. Acylneuraminyl hydrolase
   N-acetylneuraminate + GT1b <-> GQ1 + H2O  (cytosol)
   Genes: HMPREF1339_RS14155 or HMPREF1339_RS11035 or HMPREF1339_RS14130 or HMPREF1339_RS15615 or WP_010715114.1

4. Acylneuraminyl hydrolase
   N-acetylneuraminate + D-galactosyl-N-acylsphingosine + H+ <-> N-Acetylneuraminyl-Galactosylceramide + H2O  (cytosol)
   Genes: WP_010715114.1 or HMPREF1339_RS15615 or HMPREF1339_RS14130 or HMPREF1339_RS11035 or HMPREF1339_RS14155

5. D-Galactosyl-N-acetyl-D-galactosaminyl-(N-acetylneuraminyl)-D- galactosyl-D-glucosylceramide galactohydrolase
   ganglioside GM1 + H2O <-> N-Acetyl-D-galactosaminyl-1,4-beta-N-acetylneuraminyl-2,3-alpha-D- galactosyl-1,4-beta-D-glucosylceramide + D-Galactose  (cytosol)
   Genes: HMPREF1339_RS10095 or WP_033591986.1

Genes: HMPREF1339_RS15800, HMPREF1339_RS14155, HMPREF1339_RS11035, HMPREF1339_RS14130, HMPREF1339_RS15615, WP_010715114.1, HMPREF1339_RS10095, WP_033591986.1

Subsystem: N-glycan degradation